One subsystem of AGORA2 Helicobacter pylori HP260AFii, a genome-scale metabolic model of Helicobacter pylori HP260AFii, version 2.01: 211 reactions.
Reactions are grouped by the subsystem they have in other AGORA2 strains.

1. 7-Aminoclonazepam diffusion extracellular to periplasm
   7-Aminoclonazepam [extracellular] ⇌ 7-Aminoclonazepam [periplasm]

2. 7-Aminoclonazepam transport, reversible, hypothetical reaction, periplasmatic
   7-Aminoclonazepam [periplasm] ⇌ 7-Aminoclonazepam [cytoplasm]

3. acetoacetate diffusion extracellular to periplasm
   Acetoacetate [extracellular] ⇌ Acetoacetate [periplasm]

4. Acetoacetate Transport via Proton Symport, periplasmatic
   Acetoacetate [periplasm] + proton [periplasm] ⇌ Acetoacetate [cytoplasm] + proton [cytoplasm]

5. acetate diffusion extracellular to periplasm
   Acetate [extracellular] ⇌ Acetate [periplasm]

6. acetate transporter, periplasmatic
   Acetate [periplasm] ⇌ Acetate [cytoplasm]

7. Adenosylcobalamin diffusion extracellular to periplasm
   Adenosylcobalamin [extracellular] ⇌ Adenosylcobalamin [periplasm]

8. Adenosylcobalamin transport via ABC system, periplasmatic
   Adenosylcobalamin [periplasm] + ATP [cytoplasm] + Water [cytoplasm] → Adenosylcobalamin [cytoplasm] + ADP [cytoplasm] + proton [cytoplasm] + hydrogenphosphate [cytoplasm]

9. 2-Oxoglutarate diffusion extracellular to periplasm
   2-Oxoglutarate [extracellular] ⇌ 2-Oxoglutarate [periplasm]

10. 2-oxoglutarate reversible transport via symport, periplasmatic
   2-Oxoglutarate [periplasm] + proton [periplasm] ⇌ 2-Oxoglutarate [cytoplasm] + proton [cytoplasm]

11. L-alanyl-L-aspartate diffusion extracellular to periplasm
   L-alanyl-L-aspartate [extracellular] ⇌ L-alanyl-L-aspartate [periplasm]

12. L-alanyl-L-aspartate transport via ABC system, periplasmatic
   L-alanyl-L-aspartate [periplasm] + ATP [cytoplasm] + Water [cytoplasm] → ADP [cytoplasm] + L-alanyl-L-aspartate [cytoplasm] + proton [cytoplasm] + hydrogenphosphate [cytoplasm]

13. L-alanyl-L-glutamine diffusion extracellular to periplasm
   L-alanyl-L-glutamine [extracellular] ⇌ L-alanyl-L-glutamine [periplasm]

14. L-alanyl-L-glutamine transport via ABC system, periplasmatic
   L-alanyl-L-glutamine [periplasm] + ATP [cytoplasm] + Water [cytoplasm] → ADP [cytoplasm] + L-alanyl-L-glutamine [cytoplasm] + proton [cytoplasm] + hydrogenphosphate [cytoplasm]

15. L-alanyl-L-glutamate diffusion extracellular to periplasm
   L-alanyl-L-glutamate [extracellular] ⇌ L-alanyl-L-glutamate [periplasm]

16. L-alanyl-L-glutamate transport via ABC system, periplasmatic
   L-alanyl-L-glutamate [periplasm] + ATP [cytoplasm] + Water [cytoplasm] → ADP [cytoplasm] + L-alanyl-L-glutamate [cytoplasm] + proton [cytoplasm] + hydrogenphosphate [cytoplasm]

17. L-alanylglycine diffusion extracellular to periplasm
   L-alanylglycine [extracellular] ⇌ L-alanylglycine [periplasm]

18. L-alanylglycine transport via ABC system, periplasmatic
   L-alanylglycine [periplasm] + ATP [cytoplasm] + Water [cytoplasm] → ADP [cytoplasm] + L-alanylglycine [cytoplasm] + proton [cytoplasm] + hydrogenphosphate [cytoplasm]

19. L-alanyl-L-histidine diffusion extracellular to periplasm
   L-alanyl-L-histidine [extracellular] ⇌ L-alanyl-L-histidine [periplasm]

20. L-alanyl-L-histidine transport via ABC system, periplasmatic
   L-alanyl-L-histidine [periplasm] + ATP [cytoplasm] + Water [cytoplasm] → ADP [cytoplasm] + L-alanyl-L-histidine [cytoplasm] + proton [cytoplasm] + hydrogenphosphate [cytoplasm]

21. L-alanyl-L-leucine diffusion extracellular to periplasm
   L-alanyl-L-leucine [extracellular] ⇌ L-alanyl-L-leucine [periplasm]

22. L-alanyl-L-leucine transport via ABC system, periplasmatic
   L-alanyl-L-leucine [periplasm] + ATP [cytoplasm] + Water [cytoplasm] → ADP [cytoplasm] + L-alanyl-L-leucine [cytoplasm] + proton [cytoplasm] + hydrogenphosphate [cytoplasm]

23. L-alanyl-L-threonine diffusion extracellular to periplasm
   L-alanyl-L-threonine [extracellular] ⇌ L-alanyl-L-threonine [periplasm]

24. L-alanyl-L-threonine transport via ABC system, periplasmatic
   L-alanyl-L-threonine [periplasm] + ATP [cytoplasm] + Water [cytoplasm] → ADP [cytoplasm] + L-alanyl-L-threonine [cytoplasm] + proton [cytoplasm] + hydrogenphosphate [cytoplasm]

25. L-alanine diffusion extracellular to periplasm
   L-alanine [extracellular] ⇌ L-alanine [periplasm]

26. L-Alanine Reversible Transport via Proton Symport, periplasmatic
   L-alanine [periplasm] + proton [periplasm] ⇌ L-alanine [cytoplasm] + proton [cytoplasm]

27. 7-Amino Nitrozepam diffusion extracellular to periplasm
   7-Amino Nitrozepam [extracellular] ⇌ 7-Amino Nitrozepam [periplasm]

28. 7-Amino Nitrozepam transport, reversible, hypothetical reaction, periplasmatic
   7-Amino Nitrozepam [periplasm] ⇌ 7-Amino Nitrozepam [cytoplasm]

29. L-arginine diffusion extracellular to periplasm
   L-arginine [extracellular] ⇌ L-arginine [periplasm]

30. L arginine transport in via proton symport, periplasmatic
   L-arginine [periplasm] + proton [periplasm] → L-arginine [cytoplasm] + proton [cytoplasm]

31. L-asparagine diffusion extracellular to periplasm
   L-asparagine [extracellular] ⇌ L-asparagine [periplasm]

32. L-asparagine reversible transport via proton symport, periplasmatic
   L-asparagine [periplasm] + proton [periplasm] ⇌ L-asparagine [cytoplasm] + proton [cytoplasm]

33. L-aspartate diffusion extracellular to periplasm
   L-aspartate [extracellular] ⇌ L-aspartate [periplasm]

34. L-aspartate reversible transport via proton symport, periplasmatic
   L-aspartate [periplasm] + proton [periplasm] ⇌ L-aspartate [cytoplasm] + proton [cytoplasm]

35. Biotin diffusion extracellular to periplasm
   Biotin [extracellular] ⇌ Biotin [periplasm]

36. butyrate diffusion extracellular to periplasm
   Butyrate [extracellular] ⇌ Butyrate [periplasm]

37. Butyrate Transport via Proton Symport, Reversible, periplasmatic
   Butyrate [periplasm] + proton [periplasm] ⇌ Butyrate [cytoplasm] + proton [cytoplasm]

38. Benzamide transport via proton symport, periplasm
   Benzamide [periplasm] + proton [periplasm] ⇌ Benzamide [cytoplasm] + proton [cytoplasm]

39. beta-glucuronidase reaction product export Benzoate, periplasmatic
   benzoate [cytoplasm] → benzoate [periplasm]

40. benzoate diffusion extracellular to periplasm
   benzoate [extracellular] ⇌ benzoate [periplasm]

41. chenodeoxycholate diffusion extracellular to periplasm
   chenodeoxycholate [extracellular] ⇌ chenodeoxycholate [periplasm]

42. calcium(2+) diffusion extracellular to periplasm, EC 3.6.3.8
   calcium(2+) [extracellular] ⇌ calcium(2+) [periplasm]

43. Calcium transport via proton antiport, irreversible, periplasmatic
   calcium(2+) [periplasm] + proton [cytoplasm] → calcium(2+) [cytoplasm] + proton [periplasm]

44. L-cysteinylglycine diffusion extracellular to periplasm
   L-cysteinylglycine [extracellular] ⇌ L-cysteinylglycine [periplasm]

45. L-cysteinylglycine transport via ABC system, periplasmatic
   ATP [cytoplasm] + L-cysteinylglycine [periplasm] + Water [cytoplasm] → ADP [cytoplasm] + L-cysteinylglycine [cytoplasm] + proton [cytoplasm] + hydrogenphosphate [cytoplasm]

46. Chloramphenicol diffusion extracellular to periplasm
   Chloramphenicol [extracellular] ⇌ Chloramphenicol [periplasm]

47. Chloramphenicol transport, reversible, hypothetical reaction, periplasmatic
   Chloramphenicol [periplasm] ⇌ Chloramphenicol [cytoplasm]

48. Cholate diffusion extracellular to periplasm
   Cholate [extracellular] ⇌ Cholate [periplasm]

49. Chloride diffusion extracellular to periplasm
   Chloride [extracellular] ⇌ Chloride [periplasm]

50. Major Facilitator(MFS) TCDB:2.A.1.14.6, periplasmatic
   Chloride [periplasm] ⇌ Chloride [cytoplasm]

51. carbon dioxide diffusion extracellular to periplasm
   Carbon dioxide [extracellular] ⇌ Carbon dioxide [periplasm]

52. CO2 Transporter via Diffusion, periplasmatic
   Carbon dioxide [periplasm] ⇌ Carbon dioxide [cytoplasm]

53. Co2+ diffusion extracellular to periplasm
   Co2+ [extracellular] ⇌ Co2+ [periplasm]

54. cobalt transport in/out via permease (no H+), periplasmatic
   Co2+ [cytoplasm] ⇌ Co2+ [periplasm]

55. Cu2+ diffusion extracellular to periplasm
   Cu2+ [extracellular] ⇌ Cu2+ [periplasm]

56. Copper transport via ABC system, periplasmatic
   ATP [cytoplasm] + Cu2+ [periplasm] + Water [cytoplasm] → ADP [cytoplasm] + Cu2+ [cytoplasm] + proton [cytoplasm] + hydrogenphosphate [cytoplasm]

57. L-cysteine diffusion extracellular to periplasm
   L-cysteine [extracellular] ⇌ L-cysteine [periplasm]

58. L-cysteine reversible transport via proton symport, periplasmatic
   L-cysteine [periplasm] + proton [periplasm] ⇌ L-cysteine [cytoplasm] + proton [cytoplasm]

59. Clonazepam diffusion extracellular to periplasm
   Clonazepam [extracellular] ⇌ Clonazepam [periplasm]

60. Clonazepam transport, reversible, hypothetical reaction, periplasmatic
   Clonazepam [periplasm] ⇌ Clonazepam [cytoplasm]

61. deoxycholic acid diffusion extracellular to periplasm
   deoxycholic acid [extracellular] ⇌ deoxycholic acid [periplasm]

62. glycochenodeoxycholate diffusion extracellular to periplasm
   glycochenodeoxycholate [extracellular] ⇌ glycochenodeoxycholate [periplasm]

63. Fe2+ diffusion extracellular to periplasm
   Fe2+ [extracellular] ⇌ Fe2+ [periplasm]

64. iron (II) transport via ABC system, periplasmatic
   ATP [cytoplasm] + Fe2+ [periplasm] + Water [cytoplasm] → ADP [cytoplasm] + Fe2+ [cytoplasm] + proton [cytoplasm] + hydrogenphosphate [cytoplasm]

65. Fe3+ diffusion extracellular to periplasm
   Fe3+ [extracellular] ⇌ Fe3+ [periplasm]

66. iron (III) transport via ABC system, periplasmatic, EC 3.6.3.30
   ATP [cytoplasm] + Fe3+ [periplasm] + Water [cytoplasm] → ADP [cytoplasm] + Fe3+ [cytoplasm] + proton [cytoplasm] + hydrogenphosphate [cytoplasm]

67. Folate diffusion extracellular to periplasm
   Folate [extracellular] ⇌ Folate [periplasm]

68. FOLt, periplasmatic
   Folate [periplasm] + proton [periplasm] ⇌ Folate [cytoplasm] + proton [cytoplasm]

69. Fumarate diffusion extracellular to periplasm
   Fumarate [extracellular] ⇌ Fumarate [periplasm]

70. fumarate reversible transport via symport, periplasmatic
   Fumarate [periplasm] + proton [periplasm] ⇌ Fumarate [cytoplasm] + proton [cytoplasm]

71. D-Galactose diffusion extracellular to periplasm
   D-Galactose [extracellular] ⇌ D-Galactose [periplasm]

72. D-Galactose Transport via Proton Symport, periplasmatic
   D-Galactose [periplasm] + 2 proton [periplasm] ⇌ D-Galactose [cytoplasm] + 2 proton [cytoplasm]

73. Glycocholate diffusion extracellular to periplasm
   glycocholate [extracellular] ⇌ glycocholate [periplasm]

74. D-gluconate diffusion extracellular to periplasm
   D-gluconate [extracellular] ⇌ D-gluconate [periplasm]

75. D-gluconate transport via proton symport, reversible, periplasmatic
   D-gluconate [periplasm] + proton [periplasm] ⇌ D-gluconate [cytoplasm] + proton [cytoplasm]

76. D-glucose diffusion extracellular to periplasm
   D-glucose [extracellular] ⇌ D-glucose [periplasm]

77. D-glucose transport in via proton symport, periplasmatic
   D-glucose [periplasm] + proton [periplasm] → D-glucose [cytoplasm] + proton [cytoplasm]

78. L-glutamine diffusion extracellular to periplasm
   L-glutamine [extracellular] ⇌ L-glutamine [periplasm]

79. L-glutamate diffusion extracellular to periplasm
   L-glutamate [extracellular] ⇌ L-glutamate [periplasm]

80. Na+/glutamate symport (reversible), periplasmatic
   L-glutamate [periplasm] + Sodium [periplasm] ⇌ L-glutamate [cytoplasm] + Sodium [cytoplasm]

81. Glycyl-L-asparagine diffusion extracellular to periplasm
   Glycyl-L-asparagine [extracellular] ⇌ Glycyl-L-asparagine [periplasm]

82. Glycyl-L-asparagine transport via ABC system, periplasmatic
   ATP [cytoplasm] + Glycyl-L-asparagine [periplasm] + Water [cytoplasm] → ADP [cytoplasm] + Glycyl-L-asparagine [cytoplasm] + proton [cytoplasm] + hydrogenphosphate [cytoplasm]

83. Glycyl-L-aspartate diffusion extracellular to periplasm
   Glycyl-L-aspartate [extracellular] ⇌ Glycyl-L-aspartate [periplasm]

84. Glycyl-L-aspartate transport via ABC system, periplasmatic
   ATP [cytoplasm] + Glycyl-L-aspartate [periplasm] + Water [cytoplasm] → ADP [cytoplasm] + Glycyl-L-aspartate [cytoplasm] + proton [cytoplasm] + hydrogenphosphate [cytoplasm]

85. glycine betaine diffusion extracellular to periplasm
   glycine betaine [extracellular] ⇌ glycine betaine [periplasm]

86. Glycine betaine transport via ABC system, periplasmatic
   ATP [cytoplasm] + glycine betaine [periplasm] + Water [cytoplasm] → ADP [cytoplasm] + glycine betaine [cytoplasm] + proton [cytoplasm] + hydrogenphosphate [cytoplasm]

87. Gly-Cys diffusion extracellular to periplasm
   Gly-Cys [extracellular] ⇌ Gly-Cys [periplasm]

88. Gly-Cys ABC transporter, periplasmatic
   ATP [cytoplasm] + Gly-Cys [periplasm] + Water [cytoplasm] → ADP [cytoplasm] + Gly-Cys [cytoplasm] + proton [cytoplasm] + hydrogenphosphate [cytoplasm]

89. Glycerol diffusion extracellular to periplasm
   Glycerol [extracellular] ⇌ Glycerol [periplasm]

90. Glycerol Transport via Channel, periplasmatic
   Glycerol [cytoplasm] ⇌ Glycerol [periplasm]

91. Glycyl-L-glutamine diffusion extracellular to periplasm
   Glycyl-L-glutamine [extracellular] ⇌ Glycyl-L-glutamine [periplasm]

92. Glycyl-L-glutamine transport via ABC system, periplasmatic
   ATP [cytoplasm] + Glycyl-L-glutamine [periplasm] + Water [cytoplasm] → ADP [cytoplasm] + Glycyl-L-glutamine [cytoplasm] + proton [cytoplasm] + hydrogenphosphate [cytoplasm]

93. Glycyl-L-glutamate diffusion extracellular to periplasm
   Glycyl-L-glutamate [extracellular] ⇌ Glycyl-L-glutamate [periplasm]

94. Glycyl-L-glutamate transport via ABC system, periplasmatic
   ATP [cytoplasm] + Glycyl-L-glutamate [periplasm] + Water [cytoplasm] → ADP [cytoplasm] + Glycyl-L-glutamate [cytoplasm] + proton [cytoplasm] + hydrogenphosphate [cytoplasm]

95. Glycylleucine diffusion extracellular to periplasm
   Glycylleucine [extracellular] ⇌ Glycylleucine [periplasm]

96. Transport of Glycylleucine by the Apical Pept1 Amino Acid Transporters, periplasmatic
   Glycylleucine [periplasm] + proton [periplasm] → Glycylleucine [cytoplasm] + proton [cytoplasm]

97. Glycyl-L-methionine diffusion extracellular to periplasm
   Glycyl-L-methionine [extracellular] ⇌ Glycyl-L-methionine [periplasm]

98. Glycyl-L-methionine transport via ABC system, periplasmatic
   ATP [cytoplasm] + Glycyl-L-methionine [periplasm] + Water [cytoplasm] → ADP [cytoplasm] + Glycyl-L-methionine [cytoplasm] + proton [cytoplasm] + hydrogenphosphate [cytoplasm]

99. Glycylphenylalanine diffusion extracellular to periplasm
   Glycylphenylalanine [extracellular] ⇌ Glycylphenylalanine [periplasm]

100. Glycyl-L-phenylalanine transport via ABC system, periplasmatic
   ATP [cytoplasm] + Glycylphenylalanine [periplasm] + Water [cytoplasm] → ADP [cytoplasm] + Glycylphenylalanine [cytoplasm] + proton [cytoplasm] + hydrogenphosphate [cytoplasm]

101. Glycylproline diffusion extracellular to periplasm
   Glycylproline [extracellular] ⇌ Glycylproline [periplasm]

102. Glycyl-L-proline transport via ABC system, periplasmatic
   ATP [cytoplasm] + Glycylproline [periplasm] + Water [cytoplasm] → ADP [cytoplasm] + Glycylproline [cytoplasm] + proton [cytoplasm] + hydrogenphosphate [cytoplasm]

103. Glycyl-L-tyrosine diffusion extracellular to periplasm
   Glycyl-L-tyrosine [extracellular] ⇌ Glycyl-L-tyrosine [periplasm]

104. Glycyl-L-tyrosine transport via ABC system, periplasmatic
   ATP [cytoplasm] + Glycyl-L-tyrosine [periplasm] + Water [cytoplasm] → ADP [cytoplasm] + Glycyl-L-tyrosine [cytoplasm] + proton [cytoplasm] + hydrogenphosphate [cytoplasm]

105. Glycine diffusion extracellular to periplasm
   Glycine [extracellular] ⇌ Glycine [periplasm]

106. Water diffusion extracellular to periplasm
   Water [extracellular] ⇌ Water [periplasm]

107. H2O Transport via Diffusion, periplasmatic
   Water [periplasm] ⇌ Water [cytoplasm]

108. Hydrogen sulfide diffusion extracellular to periplasm
   Hydrogen sulfide [extracellular] ⇌ Hydrogen sulfide [periplasm]

109. h2s transport (diffusion), periplasmatic
   Hydrogen sulfide [periplasm] ⇌ Hydrogen sulfide [cytoplasm]

110. L-histidine diffusion extracellular to periplasm
   L-histidine [extracellular] ⇌ L-histidine [periplasm]

111. L-histidine reversible transport via proton symport, periplasmatic
   proton [periplasm] + L-histidine [periplasm] ⇌ proton [cytoplasm] + L-histidine [cytoplasm]

112. Hypoxanthine diffusion extracellular to periplasm
   Hypoxanthine [extracellular] ⇌ Hypoxanthine [periplasm]

113. Hypoxanthine Transport, periplasmatic
   Hypoxanthine [periplasm] ⇌ Hypoxanthine [cytoplasm]

114. proton diffusion extracellular to periplasm
   proton [extracellular] ⇌ proton [periplasm]

115. L-isoleucine diffusion extracellular to periplasm
   L-isoleucine [extracellular] ⇌ L-isoleucine [periplasm]

116. L-isoleucine reversible transport via proton symport, periplasmatic
   proton [periplasm] + L-isoleucine [periplasm] ⇌ proton [cytoplasm] + L-isoleucine [cytoplasm]

117. potassium diffusion extracellular to periplasm
   potassium [extracellular] ⇌ potassium [periplasm]

118. potassium transport via uniport reversible (facilitated diffusion), periplasmatic
   potassium [periplasm] ⇌ potassium [cytoplasm]

119. ZN2t4, periplasmatic
   proton [periplasm] + potassium [periplasm] + Zinc [cytoplasm] ⇌ proton [cytoplasm] + potassium [cytoplasm] + Zinc [periplasm]

120. Zinc diffusion extracellular to periplasm
   Zinc [extracellular] ⇌ Zinc [periplasm]

121. L-lactate diffusion extracellular to periplasm
   L-lactate [extracellular] ⇌ L-lactate [periplasm]

122. L-Lactate Reversible Transport via Proton Symport, periplasmatic
   proton [periplasm] + L-lactate [periplasm] ⇌ proton [cytoplasm] + L-lactate [cytoplasm]

123. L-leucine diffusion extracellular to periplasm
   L-leucine [extracellular] ⇌ L-leucine [periplasm]

124. L-leucine reversible transport via proton symport, periplasmatic
   proton [periplasm] + L-leucine [periplasm] ⇌ proton [cytoplasm] + L-leucine [cytoplasm]

125. L-lysine diffusion extracellular to periplasm
   L-lysine [extracellular] ⇌ L-lysine [periplasm]

126. L-lysine transport out via proton antiport (cytoplasm to extracellular), periplasmatic
   proton [periplasm] + L-lysine [cytoplasm] → proton [cytoplasm] + L-lysine [periplasm]

127. Glycodeoxycholic Acid diffusion extracellular to periplasm
   Glycodeoxycholic Acid [extracellular] ⇌ Glycodeoxycholic Acid [periplasm]

128. (S)-malate(2-) diffusion extracellular to periplasm
   L-malate [extracellular] ⇌ L-malate [periplasm]

129. na1[c]/malate symporter, periplasmatic
   L-malate [periplasm] + Sodium [periplasm] ⇌ L-malate [cytoplasm] + Sodium [cytoplasm]

130. L-malate reversible transport via proton symport, periplasmatic
   proton [periplasm] + L-malate [periplasm] ⇌ proton [cytoplasm] + L-malate [cytoplasm]

131. L-methionyl-L-alanine diffusion extracellular to periplasm
   L-methionyl-L-alanine [extracellular] ⇌ L-methionyl-L-alanine [periplasm]

132. L-methionyl-L-alanine transport via ABC system, periplasmatic
   ATP [cytoplasm] + Water [cytoplasm] + L-methionyl-L-alanine [periplasm] → ADP [cytoplasm] + proton [cytoplasm] + L-methionyl-L-alanine [cytoplasm] + hydrogenphosphate [cytoplasm]

133. L-methionine-R-sulfoxide diffusion extracellular to periplasm
   L-methionine-R-sulfoxide [extracellular] ⇌ L-methionine-R-sulfoxide [periplasm]

134. L-methionine R-oxide transport via ABC system, periplasmatic
   ATP [cytoplasm] + Water [cytoplasm] + L-methionine-R-sulfoxide [periplasm] → ADP [cytoplasm] + proton [cytoplasm] + L-methionine-R-sulfoxide [cytoplasm] + hydrogenphosphate [cytoplasm]

135. L-Methionine Sulfoxide diffusion extracellular to periplasm
   L-Methionine Sulfoxide [extracellular] ⇌ L-Methionine Sulfoxide [periplasm]

136. L-methionine S-oxide transport via ABC system, periplasmatic
   ATP [cytoplasm] + Water [cytoplasm] + L-Methionine Sulfoxide [periplasm] → ADP [cytoplasm] + proton [cytoplasm] + L-Methionine Sulfoxide [cytoplasm] + hydrogenphosphate [cytoplasm]

137. D-Methionine diffusion extracellular to periplasm
   D-Methionine [extracellular] ⇌ D-Methionine [periplasm]

138. D-methionine transport via ABC system, periplasmatic
   ATP [cytoplasm] + Water [cytoplasm] + D-Methionine [periplasm] → ADP [cytoplasm] + proton [cytoplasm] + D-Methionine [cytoplasm] + hydrogenphosphate [cytoplasm]

139. L-methionine diffusion extracellular to periplasm
   L-methionine [extracellular] ⇌ L-methionine [periplasm]

140. L-methionine transport via ABC system, periplasmatic
   ATP [cytoplasm] + Water [cytoplasm] + L-methionine [periplasm] → ADP [cytoplasm] + proton [cytoplasm] + L-methionine [cytoplasm] + hydrogenphosphate [cytoplasm]

141. magnesium diffusion extracellular to periplasm
   magnesium [extracellular] ⇌ magnesium [periplasm]

142. magnesium transport via ABC system, periplasmatic
   ATP [cytoplasm] + Water [cytoplasm] + magnesium [periplasm] → ADP [cytoplasm] + proton [cytoplasm] + magnesium [cytoplasm] + hydrogenphosphate [cytoplasm]

143. magnesium transport in/out via permease (no H+), periplasmatic
   magnesium [cytoplasm] ⇌ magnesium [periplasm]

144. Menaquinone Secretion/ Uptake (Menaquinone 8), periplasmatic
   Menaquinone 8 [cytoplasm] ⇌ Menaquinone 8 [periplasm]

145. Menaquinone 8 diffusion extracellular to periplasm
   Menaquinone 8 [extracellular] ⇌ Menaquinone 8 [periplasm]

146. Mn2+ diffusion extracellular to periplasm
   Mn2+ [extracellular] ⇌ Mn2+ [periplasm]

147. manganese transport in via proton symport, periplasmatic
   proton [periplasm] + Mn2+ [periplasm] → proton [cytoplasm] + Mn2+ [cytoplasm]

148. Sodium diffusion extracellular to periplasm
   Sodium [extracellular] ⇌ Sodium [periplasm]

149. Nicotinic acid transport by proton symport reversible, periplasmatic
   proton [cytoplasm] + Nicotinate [cytoplasm] ⇌ proton [periplasm] + Nicotinate [periplasm]

150. Nicotinate diffusion extracellular to periplasm
   Nicotinate [extracellular] ⇌ Nicotinate [periplasm]

151. nark, periplasmatic
   Nitrite [cytoplasm] → Nitrite [periplasm]

152. Nitrite diffusion extracellular to periplasm
   Nitrite [extracellular] ⇌ Nitrite [periplasm]

153. sodium transport out via proton antiport, periplasmatic
   proton [periplasm] + Sodium [cytoplasm] → proton [cytoplasm] + Sodium [periplasm]

154. Nicotinamide transport by proton symport reversible, periplasmatic
   proton [cytoplasm] + Nicotinamide [cytoplasm] ⇌ proton [periplasm] + Nicotinamide [periplasm]

155. Nicotinamide diffusion extracellular to periplasm
   Nicotinamide [extracellular] ⇌ Nicotinamide [periplasm]

156. Nitrosochloramphenicol diffusion extracellular to periplasm
   Nitrosochloramphenicol [extracellular] ⇌ Nitrosochloramphenicol [periplasm]

157. Nitrosochloramphenicol transport, reversible, hypothetical reaction, periplasmatic
   Nitrosochloramphenicol [periplasm] ⇌ Nitrosochloramphenicol [cytoplasm]

158. Transport of Ammonium ion, periplasmatic
   Ammonium [periplasm] ⇌ Ammonium [cytoplasm]

159. Ammonium diffusion extracellular to periplasm
   Ammonium [extracellular] ⇌ Ammonium [periplasm]

160. nickel diffusion extracellular to periplasm
   nickel [extracellular] ⇌ nickel [periplasm]

161. nickel transport via ABC system, periplasmatic
   ATP [cytoplasm] + Water [cytoplasm] + nickel [periplasm] → ADP [cytoplasm] + proton [cytoplasm] + nickel [cytoplasm] + hydrogenphosphate [cytoplasm]

162. Nitrazepam, Benzalin, Neozepam diffusion extracellular to periplasm
   Nitrazepam, Benzalin, Neozepam [extracellular] ⇌ Nitrazepam, Benzalin, Neozepam [periplasm]

163. Nitrazepam transport, reversible, hypothetical reaction, periplasmatic
   Nitrazepam, Benzalin, Neozepam [periplasm] ⇌ Nitrazepam, Benzalin, Neozepam [cytoplasm]

164. O2 transport in via diffusion, periplasmatic
   O2 [periplasm] → O2 [cytoplasm]

165. O2 diffusion extracellular to periplasm
   O2 [extracellular] ⇌ O2 [periplasm]

166. Protoheme diffusion extracellular to periplasm
   Protoheme [extracellular] ⇌ Protoheme [periplasm]

167. Heme transport via ABC system, periplasmatic
   ATP [cytoplasm] + Water [cytoplasm] + Protoheme [periplasm] → ADP [cytoplasm] + proton [cytoplasm] + Protoheme [cytoplasm] + hydrogenphosphate [cytoplasm]

168. L-phenylalanine diffusion extracellular to periplasm
   L-phenylalanine [extracellular] ⇌ L-phenylalanine [periplasm]

169. L-phenylalanine reversible transport via proton symport, periplasmatic
   proton [periplasm] + L-phenylalanine [periplasm] ⇌ proton [cytoplasm] + L-phenylalanine [cytoplasm]

170. Pimelate diffusion extracellular to periplasm
   Pimelate [extracellular] ⇌ Pimelate [periplasm]

171. pimelate transport via diffusion, reversible, periplasmatic
   Pimelate [periplasm] ⇌ Pimelate [cytoplasm]

172. Transport of Orthophosphate, periplasmatic
   proton [periplasm] + hydrogenphosphate [periplasm] ⇌ proton [cytoplasm] + hydrogenphosphate [cytoplasm]

173. hydrogenphosphate diffusion extracellular to periplasm
   hydrogenphosphate [extracellular] ⇌ hydrogenphosphate [periplasm]

174. (R)-Pantothenate diffusion extracellular to periplasm
   (R)-Pantothenate [extracellular] ⇌ (R)-Pantothenate [periplasm]

175. Pantothenate sodium symporter, periplasmatic
   Sodium [periplasm] + (R)-Pantothenate [periplasm] → Sodium [cytoplasm] + (R)-Pantothenate [cytoplasm]

176. Diphosphate export via proton symport, periplasmatic
   proton [cytoplasm] + Diphosphate [cytoplasm] → proton [periplasm] + Diphosphate [periplasm]

177. Diphosphate diffusion extracellular to periplasm
   Diphosphate [extracellular] ⇌ Diphosphate [periplasm]

178. L-proline diffusion extracellular to periplasm
   L-proline [extracellular] ⇌ L-proline [periplasm]

179. Transport of Proline via Pat4, periplasmatic
   L-proline [periplasm] ⇌ L-proline [cytoplasm]

180. L-proline transport via ABC system, periplasmatic
   ATP [cytoplasm] + Water [cytoplasm] + L-proline [periplasm] → ADP [cytoplasm] + proton [cytoplasm] + hydrogenphosphate [cytoplasm] + L-proline [cytoplasm]

181. L proline transport in via proton symport, periplasmatic
   proton [periplasm] + L-proline [periplasm] → proton [cytoplasm] + L-proline [cytoplasm]

182. Na+/Proline-L Symporter, periplasmatic
   Sodium [periplasm] + L-proline [periplasm] → Sodium [cytoplasm] + L-proline [cytoplasm]

183. Putrescine diffusion extracellular to periplasm
   Putrescine [extracellular] ⇌ Putrescine [periplasm]

184. putrescine transport in via proton symport, periplasmatic
   proton [periplasm] + Putrescine [periplasm] → proton [cytoplasm] + Putrescine [cytoplasm]

185. Pyridoxine diffusion extracellular to periplasm
   Pyridoxine [extracellular] ⇌ Pyridoxine [periplasm]

186. Pyridoxine transport via ECF transporter, periplasmatic
   ATP [cytoplasm] + Water [cytoplasm] + Pyridoxine [periplasm] → ADP [cytoplasm] + proton [cytoplasm] + hydrogenphosphate [cytoplasm] + Pyridoxine [cytoplasm]

187. pyruvate diffusion extracellular to periplasm
   Pyruvate [extracellular] ⇌ Pyruvate [periplasm]

188. Transport of Pyruvate Reversible via Proton Symport, periplasmatic
   proton [periplasm] + Pyruvate [periplasm] ⇌ proton [cytoplasm] + Pyruvate [cytoplasm]

189. Riboflavin diffusion extracellular to periplasm
   Riboflavin [extracellular] ⇌ Riboflavin [periplasm]

190. riboflavin transport in via proton symport reversible, periplasmatic
   proton [periplasm] + Riboflavin [periplasm] ⇌ proton [cytoplasm] + Riboflavin [cytoplasm]

191. L-serine diffusion extracellular to periplasm
   L-serine [extracellular] ⇌ L-serine [periplasm]

192. Major Facilitator (Mfs) Tcdb:2.A.18.8.1, periplasmatic
   proton [periplasm] + L-serine [periplasm] → proton [cytoplasm] + L-serine [cytoplasm]

193. Major Facilitator (Mfs) Tcdb:2.A.1.44.1, periplasmatic
   L-serine [periplasm] ⇌ L-serine [cytoplasm]

194. sulfate diffusion extracellular to periplasm
   sulfate [extracellular] ⇌ sulfate [periplasm]

195. sulfate transport in via proton symport, periplasmatic
   proton [periplasm] + sulfate [periplasm] ⇌ proton [cytoplasm] + sulfate [cytoplasm]

196. Spermidine diffusion extracellular to periplasm
   Spermidine [extracellular] ⇌ Spermidine [periplasm]

197. spermidine transport via ABC system, periplasmatic, EC 3.6.3.31
   ATP [cytoplasm] + Water [cytoplasm] + Spermidine [periplasm] → ADP [cytoplasm] + proton [cytoplasm] + hydrogenphosphate [cytoplasm] + Spermidine [cytoplasm]

198. Succinate diffusion extracellular to periplasm
   Succinate [extracellular] ⇌ Succinate [periplasm]

199. succinate transport via proton symport, periplasmatic
   proton [periplasm] + Succinate [periplasm] ⇌ proton [cytoplasm] + Succinate [cytoplasm]

200. Taurine diffusion extracellular to periplasm
   Taurine [extracellular] ⇌ Taurine [periplasm]

201. Taurocholate diffusion extracellular to periplasm
   taurocholate [extracellular] ⇌ taurocholate [periplasm]

202. taurochenodeoxycholate diffusion extracellular to periplasm
   taurochenodeoxycholate [extracellular] ⇌ taurochenodeoxycholate [periplasm]

203. Taurodeoxycholic acid diffusion extracellular to periplasm
   Taurodeoxycholic acid [extracellular] ⇌ Taurodeoxycholic acid [periplasm]

204. Thiamin diffusion extracellular to periplasm
   Thiamin [extracellular] ⇌ Thiamin [periplasm]

205. Thiamine Transport in via Proton Antiport, periplasmatic
   proton [cytoplasm] + Thiamin [periplasm] ⇌ proton [periplasm] + Thiamin [cytoplasm]

206. Thymidine diffusion extracellular to periplasm
   Thymidine [extracellular] ⇌ Thymidine [periplasm]

207. Thymidine Transport in via Proton Symport Reversible, periplasmatic
   proton [periplasm] + Thymidine [periplasm] ⇌ proton [cytoplasm] + Thymidine [cytoplasm]

208. Urea diffusion extracellular to periplasm
   Urea [extracellular] ⇌ Urea [periplasm]

209. Urea Transport via Facilitate Diffusion, periplasmatic
   Urea [periplasm] ⇌ Urea [cytoplasm]

210. L-valine diffusion extracellular to periplasm
   L-valine [extracellular] ⇌ L-valine [periplasm]

211. L-valine reversible transport via proton symport, periplasmatic
   proton [periplasm] + L-valine [periplasm] ⇌ proton [cytoplasm] + L-valine [cytoplasm]

Subsystem: Transport, periplasmatic